Cardiolipin Biosynthesis CL(18:0/22:6(4Z,7Z,10Z,13Z,16Z,19Z)/18:0/18:0) (SMP0651546)

Organism: Rattus norvegicus
Category: Metabolite Pathway / Metabolic
Propagated by homology from SMP0213666

Summary
Cardiolipin (CL) is an important component of the inner mitochondrial membrane where it constitutes about 20% of the total lipid composition. It is essential for the optimal function of numerous enzymes that are involved in mitochondrial energy metabolism (Wikipedia). Cardiolipin biosynthesis occurs mainly in the mitochondria, but there also exists an alternative synthesis route for CDP-diacylglycerol that takes place in the endoplasmic reticulum. This second route may supplement this pathway. All membrane-localized enzymes are coloured dark green in the image. First, dihydroxyacetone phosphate (or glycerone phosphate) from glycolysis is used by the cytosolic enzyme glycerol-3-phosphate dehydrogenase [NAD(+)] to synthesize sn-glycerol 3-phosphate. Second, the mitochondrial outer membrane enzyme glycerol-3-phosphate acyltransferase esterifies an acyl-group to the sn-1 position of sn-glycerol 3-phosphate to form 1-acyl-sn-glycerol 3-phosphate (lysophosphatidic acid or LPA). Third, the enzyme 1-acyl-sn-glycerol-3-phosphate acyltransferase converts LPA into phosphatidic acid (PA or 1,2-diacyl-sn-glycerol 3-phosphate) by esterifying an acyl-group to the sn-2 position of the glycerol backbone. PA is then transferred to the inner mitochondrial membrane to continue cardiolipin synthesis. Fourth, magnesium-dependent phosphatidate cytidylyltransferase catalyzes the conversion of PA into CDP-diacylglycerol. Fifth, CDP-diacylglycerol--glycerol-3-phosphate 3-phosphatidyltransferase synthesizes phosphatidylglycerophosphate (PGP). Sixth, phosphatidylglycerophosphatase and protein-tyrosine phosphatase dephosphorylates PGP to form phosphatidylglycerol (PG). Last, cardiolipin synthase catalyzes the synthesis of cardiolipin by transferring a phosphatidyl group from a second CDP-diacylglycerol to PG. It requires a divalent metal cation cofactor.

References
PMID 15057822, PMID 22673903, PMID 15489334, PMID 15632090